One subsystem of KBase model GCF_001553955.1, a genome-scale metabolic model of Faucicola osloensis: 11 reactions and 10 genes.
The model file names no subsystems; reactions are grouped by the subsystem or pathway that their identifiers have in BiGG, VMH, KEGG or MetaCyc, so a group may be only a fragment of its pathway.

1. (S)-malate:NAD+ oxidoreductase, EC 1.1.1.299, 1.1.1.37
   NAD + L-Malate <=> NADH + Oxaloacetate + H+  (cytosol)
   Genes: AXE82_RS03975

2. acetyl-CoA:oxaloacetate C-acetyltransferase (thioester-hydrolysing), EC 2.3.3.1, 2.3.3.16, 2.3.3.3
   H2O + Acetyl-CoA + Oxaloacetate => CoA + H+ + Citrate  (cytosol)
   Genes: gltA

3. citrate hydro-lyase (cis-aconitate-forming), EC 4.2.1.3, 4.2.1.4
   Citrate <=> H2O + cis-Aconitate  (cytosol)
   Genes: acnB or acnB

4. isocitrate hydro-lyase (cis-aconitate-forming), EC 4.2.1.3
   Isocitrate <=> H2O + cis-Aconitate  (cytosol)
   Genes: acnB or acnB

5. Succinate:CoA ligase (ADP-forming), EC 6.2.1.5
   ATP + CoA + Succinate <=> ADP + Phosphate + Succinyl-CoA  (cytosol)
   Genes: sucC and sucD

6. succinyl-CoA:enzyme N6-(dihydrolipoyl)lysine S-succinyltransferase, EC 2.3.1.61
   Succinyl-CoA + Dihydrolipoamide <=> CoA + S-Succinyldihydrolipoamide  (cytosol)
   Genes: odhB

7. 3-Carboxy-1-hydroxypropyl-ThPP:lipoamde, EC 1.2.4.2
   Lipoamide + 3-Carboxy-1-hydroxypropyl-ThPP <=> TPP + S-Succinyldihydrolipoamide  (cytosol)
   Genes: AXE82_RS05625

8. 2-Oxoglutarate:Thiamin diphosphate 2-oxidoreductase(decarboxylating, EC 1.2.4.2
   2-Oxoglutarate + TPP + H+ => CO2 + 3-Carboxy-1-hydroxypropyl-ThPP  (cytosol)
   Genes: AXE82_RS05625

9. (S)-malate hydro-lyase (fumarate-forming), EC 4.2.1.2
   L-Malate <=> H2O + Fumarate  (cytosol)
   Genes: AXE82_RS09810 or fumC

10. Isocitrate:NADP+ oxidoreductase (decarboxylating), EC 1.1.1.42
   NADP + Isocitrate <=> NADPH + H+ + Oxalosuccinate  (cytosol)
   Genes: AXE82_RS02625

11. oxalosuccinate carboxy-lyase (2-oxoglutarate-forming), EC 1.1.1.42, 4.1.1.-
   H+ + Oxalosuccinate => CO2 + 2-Oxoglutarate  (cytosol)
   Genes: AXE82_RS02625

Subsystem: Citrate cycle (TCA cycle)